RECON1_biomass (MarindeMasLab/22123-computational-precision-medicine-course): N-Glycan biosynthesis
Organism: Homo sapiens
108 reactions and 36 genes.
The model file names no subsystems; reactions are grouped by the subsystem or pathway that their identifiers have in BiGG, VMH, KEGG or MetaCyc, so a group may be only a fragment of its pathway.

1. Trans,trans,cis-geranylgeranyl diphosphate synthase (FT), EC 2.5.1.-
   Farnesyl diphosphate + Isopentenyl diphosphate => Diphosphate + Trans,trans,cis-Geranylgeranyl diphosphate  (cytosol)

2. Geranylgeranyltransferase (liver) (GGT_L)
   17.6 Isopentenyl diphosphate + Trans,trans,cis-Geranylgeranyl diphosphate => 0.1 Dehydrodolichol diphosphate, human liver homolog + 17.6 Diphosphate  (cytosol)

3. Dehydrodolichol diphosphate phosphatase (liver) (DEDOLP1_L)
   0.1 Dehydrodolichol diphosphate, human liver homolog + H2O => 0.1 Dehydrodolichol phosphate, human liver homolog + H+ + Phosphate  (cytosol)

4. Dehydrodolichol phosphate phosphatase (liver) (DEDOLP2_L)
   0.1 Dehydrodolichol phosphate, human liver homolog + H2O => 0.1 Dehydrodolichol, human liver homolog + Phosphate  (cytosol)

5. Dehydrodolichol reductase (liver) (DEDOLR_L)
   0.1 Dehydrodolichol, human liver homolog + H+ + NADPH => 0.1 Dolichol, human liver homolog + NADP+  (cytosol)

6. Dolichol diffusion, human (liver) (DOLICHOL_Lter)
   0.1 Dolichol, human liver homolog [endoplasmic reticulum] <=> 0.1 Dolichol, human liver homolog [cytosol]

7. Dolichol kinase, human (liver) (DOLK_L)
   CTP + 0.1 Dolichol, human liver homolog => CDP + 0.1 Dolichol phosphate, human liver homolog + H+  (cytosol)

8. Dolichyl-phosphate D-mannosyltransferase (liver) (DOLPMT_L)
   0.1 Dolichol phosphate, human liver homolog + GDP-D-mannose => 0.1 Dolichyl phosphate D-mannose, human liver homolog + GDP  (cytosol)
   Genes: (DPM2 and DPM1 and DPM3) or (DPM1 and DPM2 and DPM3) or (DPM2 and DPM3 and DPM1) or (DPM3 and DPM1 and DPM2)

9. Dolichol-phosphate mannose flippase (liver) (DOLMANP_Lter)
   0.1 Dolichyl phosphate D-mannose, human liver homolog [cytosol] => 0.1 Dolichyl phosphate D-mannose, human liver homolog [endoplasmic reticulum]

10. Dolichyl-phosphate-mannose-glycolipid alpha-mannosyltransferase (liver) (DOLPMT1_Ler)
   0.1 Dolichyl phosphate D-mannose, human liver homolog + 0.1 (alpha-D-Mannosyl)4-beta-D-mannosyl-diacetylchitobiosyldiphosphodolichol, human liver homolog => 0.1 Dolichol phosphate, human liver homolog + H+ + 0.1 (alpha-D-Mannosyl)5-beta-D-mannosyl-diacetylchitobiosyldiphosphodolichol, human liver homolog  (endoplasmic reticulum)
   Genes: ALG3 or ALG3 or ALG3 or ALG3

11. Dolichol-phosphate phosphohydrolase, human (liver) (DOLPH_Ler)
   0.1 Dolichol phosphate, human liver homolog + H2O => 0.1 Dolichol, human liver homolog + Phosphate  (endoplasmic reticulum)

12. Dolichol phosphate flippase (liver) (DOLP_Lter)
   0.1 Dolichol phosphate, human liver homolog [endoplasmic reticulum] => 0.1 Dolichol phosphate, human liver homolog [cytosol]

13. UDP-GlcNAc:dolichol-phosphate GlcNAc phosphotransferase (liver) (GLCNACPT_L)
   0.1 Dolichol phosphate, human liver homolog + UDP-N-acetyl-D-glucosamine => 0.1 N-Acetyl-D-glucosaminyldiphosphodolichol, human liver homolog + UMP  (cytosol)
   Genes: DPAGT1 or DPAGT1

14. UDP-GlcNAc:N-acetyl-D-glucosaminyl diphosphodolichol N-acetyl-D-glucosaminyltransferase (liver) (GLCNACT_L)
   0.1 N-Acetyl-D-glucosaminyldiphosphodolichol, human liver homolog + UDP-N-acetyl-D-glucosamine => 0.1 N,N'-Diacetylchitobiosyldiphosphodolichol, human liver homolog + H+ + UDP  (cytosol)

15. GDPmannose:chitobiosyldiphosphodolichol beta-D-mannosyltransferase (liver) (BDMT_L)
   0.1 N,N'-Diacetylchitobiosyldiphosphodolichol, human liver homolog + GDP-D-mannose => GDP + H+ + 0.1 Beta-D-Mannosyldiacetylchitobiosyldiphosphodolichol, human liver homolog  (cytosol)
   Genes: ALG1

16. Glycolipid 1,3-alpha-D-mannosyltransferase (liver) (G13MT_L)
   GDP-D-mannose + 0.1 Beta-D-Mannosyldiacetylchitobiosyldiphosphodolichol, human liver homolog => GDP + H+ + 0.1 Alpha-D-mannosyl-beta-D-mannosyl-diacylchitobiosyldiphosphodolichol, human liver homolog  (cytosol)
   Genes: ALG2 or ALG2

17. Glycolipid 1,6-alpha-D-mannosyltransferase (liver) (G16MT_L)
   GDP-D-mannose + 0.1 Alpha-D-mannosyl-beta-D-mannosyl-diacylchitobiosyldiphosphodolichol, human liver homolog => GDP + H+ + 0.1 (alpha-D-mannosyl)2-beta-D-mannosyl-diacetylchitobiosyldiphosphodolichol, human liver homolog  (cytosol)

18. Glycolipid 1,2-alpha-D-mannosyltransferase (liver) (G12MT1_L)
   GDP-D-mannose + 0.1 (alpha-D-mannosyl)2-beta-D-mannosyl-diacetylchitobiosyldiphosphodolichol, human liver homolog => GDP + H+ + 0.1 (alpha-D-mannosyl)3-beta-D-mannosyl-diacetylchitodiphosphodolichol, human liver homolog  (cytosol)

19. Glycolipid 1,2-alpha-D-mannosyltransferase (liver) (G12MT2_L)
   GDP-D-mannose + 0.1 (alpha-D-mannosyl)3-beta-D-mannosyl-diacetylchitodiphosphodolichol, human liver homolog => GDP + H+ + 0.1 (alpha-D-Mannosyl)4-beta-D-mannosyl-diacetylchitobiosyldiphosphodolichol, human liver homolog  (cytosol)

20. M4mpdol flippase (M4MPDOL_Lter)
   (alpha-D-Mannosyl)4-beta-D-mannosyl-diacetylchitobiosyldiphosphodolichol, human liver homolog [cytosol] => (alpha-D-Mannosyl)4-beta-D-mannosyl-diacetylchitobiosyldiphosphodolichol, human liver homolog [endoplasmic reticulum]

21. UDPglucose:dolichyl-phosphate beta-D-glucosyltransferase (liver) (UDPDOLPT_L)
   0.1 Dolichol phosphate, human liver homolog + UDPglucose => 0.1 Dolichyl beta-D-glucosyl phosphate, human liver homolog + UDP  (cytosol)
   Genes: ALG5

22. Dolichyl beta-D-glucosyl phosphate flippase (liver) (DOLGLCP_Lter)
   0.1 Dolichyl beta-D-glucosyl phosphate, human liver homolog [cytosol] => 0.1 Dolichyl beta-D-glucosyl phosphate, human liver homolog [endoplasmic reticulum]

23. Dolichyl-beta-D-glucosyl-phosphate dolichylphosphohydrolase (liver) (DOLGPP_Ler)
   0.1 Dolichyl beta-D-glucosyl phosphate, human liver homolog + H2O => 0.1 Dolichol phosphate, human liver homolog + D-Glucose + H+  (endoplasmic reticulum)

24. Dolichyl-phosphate-glucose-glycolipid alpha-glucosyltransferase (liver) (DOLPGT1_Ler)
   0.1 Dolichyl beta-D-glucosyl phosphate, human liver homolog + 0.1 (alpha-D-Mannosyl)8-beta-D-mannosyl-diacetylchitobiosyldiphosphodolichol, human liver homolog => 0.1 Dolichol phosphate, human liver homolog + 0.1 Alpha-D-Glucosyl-(alpha-D-mannosyl)8-beta-D-mannosyl-diacetylchitobiosyldiphosphodolichol, human liver homolog + H+  (endoplasmic reticulum)
   Genes: ALG6

25. Dolichyl-phosphate-glucose-glycolipid alpha-glucosyltransferase (liver) (DOLPGT2_Ler)
   0.1 Dolichyl beta-D-glucosyl phosphate, human liver homolog + 0.1 Alpha-D-Glucosyl-(alpha-D-mannosyl)8-beta-D-mannosyl-diacetylchitobiosyldiphosphodolichol, human liver homolog => 0.1 Dolichol phosphate, human liver homolog + 0.1 (alpha-D-Glucosyl)2-(alpha-D-mannosyl)8-beta-D-mannosyl-diacetylchitobiosyldiphosphodolichol, human liver homolog + H+  (endoplasmic reticulum)
   Genes: ALG8 or ALG8 or ALG8

26. Dolichyl-phosphate-glucose-glycolipid alpha-glucosyltransferase (liver) (DOLPGT3_Ler)
   0.1 Dolichyl beta-D-glucosyl phosphate, human liver homolog + 0.1 (alpha-D-Glucosyl)2-(alpha-D-mannosyl)8-beta-D-mannosyl-diacetylchitobiosyldiphosphodolichol, human liver homolog => 0.1 Dolichol phosphate, human liver homolog + 0.1 (alpha-D-Glucosyl)3-(alpha-D-mannosyl)8-beta-D-mannosyl-diacetylchitobiosyldiphosphodolichol, human liver homolog + H+  (endoplasmic reticulum)
   Genes: ALG10

27. Dolichyl-diphosphooligosaccharide:protein-L-asparagine oligopolysaccharidotransferase (liver) (DOLASNT_Ler)
   Asn X Ser FSLASH Thr l + 0.1 (alpha-D-Glucosyl)3-(alpha-D-mannosyl)8-beta-D-mannosyl-diacetylchitobiosyldiphosphodolichol, human liver homolog => 0.1 Dolichol diphosphate, human liver homolog + (alpha-D-Glucosyl)3-(alpha-D-mannosyl)8-beta-D-mannosyl-diacetylchitobiosyl-L-asparagine (protein) + H+  (endoplasmic reticulum)
   Genes: RPN2 and RPN1 and DAD1 and DDOST

28. Dolichyl-diphosphate phosphohydrolase, human (liver) (DOLDPP_Ler)
   0.1 Dolichol diphosphate, human liver homolog + H2O => 0.1 Dolichol phosphate, human liver homolog + H+ + Phosphate  (endoplasmic reticulum)
   Genes: DOLPP1

29. G3m8masn transport from endoplasmic reticulum to Golgi apparatus (G3M8MASNterg)
   (alpha-D-Glucosyl)3-(alpha-D-mannosyl)8-beta-D-mannosyl-diacetylchitobiosyl-L-asparagine (protein) [endoplasmic reticulum] => (alpha-D-Glucosyl)3-(alpha-D-mannosyl)8-beta-D-mannosyl-diacetylchitobiosyl-L-asparagine (protein) [golgi apparatus]

30. Endomannosidase (glc3man-producing), Golgi apparatus (ENMAN3g)
   (alpha-D-Glucosyl)3-(alpha-D-mannosyl)8-beta-D-mannosyl-diacetylchitobiosyl-L-asparagine (protein) + H2O => Glucose-1,2-(2)[glucose-1,3]-mannose oligosaccharide + (alpha-D-mannosyl)7-beta-D-mannosyl-diacetylchitobiosyl-L-asparagine, isoform A (protein)  (golgi apparatus)

31. Mannosyl-oligosaccharide 1,2-alpha-mannosidase, Golgi apparatus (MM7Ag)
   H2O + (alpha-D-mannosyl)7-beta-D-mannosyl-diacetylchitobiosyl-L-asparagine, isoform A (protein) => (alpha-D-mannosyl)6-beta-D-mannosyl-diacetylchitobiosyl-L-asparagine (protein) + D-Mannose  (golgi apparatus)
   Genes: MAN1C1

32. Mannosyl-oligosaccharide 1,2-alpha-mannosidase, Golgi apparatus (MM6ag)
   H2O + (alpha-D-mannosyl)6-beta-D-mannosyl-diacetylchitobiosyl-L-asparagine (protein) => (alpha-D-mannosyl)5-beta-D-mannosyl-diacetylchitobiosyl-L-asparagine (protein) + D-Mannose  (golgi apparatus)
   Genes: MAN1C1

33. Mannosyl-oligosaccharide 1,2-alpha-mannosidase, Golgi apparatus (MM5ag)
   H2O + (alpha-D-mannosyl)5-beta-D-mannosyl-diacetylchitobiosyl-L-asparagine (protein) => (alpha-D-mannosyl)4-beta-D-mannosyl-diacetylchitobiosyl-L-asparagine (protein) + D-Mannose  (golgi apparatus)
   Genes: MAN1C1 or MAN1A2 or MAN1A1

34. Alpha-1,3-mannosyl-glycoprotein 2-beta-N-acetylglucosaminyltransferase (M13N2Tg)
   (alpha-D-mannosyl)4-beta-D-mannosyl-diacetylchitobiosyl-L-asparagine (protein) + UDP-N-acetyl-D-glucosamine => H+ + (N-acetyl-D-glucosaminyl-(alpha-D-mannosyl)4-beta-D-mannosyl-diacetylchitobiosyl)-L-asparagine (protein) + UDP  (golgi apparatus)
   Genes: MGAT1

35. Mannosyl-oligosaccharide 1,3-1,6-alpha-mannosidase (M1316Mg)
   2 H2O + (N-acetyl-D-glucosaminyl-(alpha-D-mannosyl)4-beta-D-mannosyl-diacetylchitobiosyl)-L-asparagine (protein) => 2 D-Mannose + (N-acetyl-D-glucosaminyl-(alpha-D-mannosyl)2-beta-D-mannosyl-diacetylchitobiosyl)-L-asparagine (protein)  (golgi apparatus)
   Genes: MAN2A2 or MAN2A1

36. Alpha-1,6-mannosyl-glycoprotein 2-beta-N-acetylglucosaminyltransferase (M16NTg)
   (N-acetyl-D-glucosaminyl-(alpha-D-mannosyl)2-beta-D-mannosyl-diacetylchitobiosyl)-L-asparagine (protein) + UDP-N-acetyl-D-glucosamine => H+ + ((N-acetyl-D-glucosaminyl)2-(alpha-D-mannosyl)2-beta-D-mannosyl-diacetylchitobiosyl)-L-asparagine (protein) + UDP  (golgi apparatus)
   Genes: MGAT2

37. Glycoprotein 6-alpha-L-fucosyltransferase (F6Tg)
   GDP-L-fucose + ((N-acetyl-D-glucosaminyl)2-(alpha-D-mannosyl)2-beta-D-mannosyl-diacetylchitobiosyl)-L-asparagine (protein) => N4-{N-Acetyl-beta-D-glucosaminyl-(1,2)-alpha-D-mannosyl-(1,3)-[N-acetyl-beta-D-glucosaminyl-(1,2)-alpha-D-mannosyl-(1,6)]-beta-D-mannosyl-(1,4)-N-acetyl-beta-D-glucosaminyl-(1,4)-[alpha-L-fucosyl-(1,6)]-N-acetyl-beta-D-glucosaminyl}asparagine + GDP + H+  (golgi apparatus)
   Genes: FUT8 or FUT8 or FUT8 or FUT8 or FUT8

38. Beta-N-acetylglucosaminylglycopeptide beta-1,4-galactosyltransferase (G14Tg)
   N4-{N-Acetyl-beta-D-glucosaminyl-(1,2)-alpha-D-mannosyl-(1,3)-[N-acetyl-beta-D-glucosaminyl-(1,2)-alpha-D-mannosyl-(1,6)]-beta-D-mannosyl-(1,4)-N-acetyl-beta-D-glucosaminyl-(1,4)-[alpha-L-fucosyl-(1,6)]-N-acetyl-beta-D-glucosaminyl}asparagine + 2 UDPgalactose => 2 H+ + {[galactosyl-(1,4)-N-Acetyl-glucosaminyl-(1,2)-mannosyl-(1,3)-],[N-acetyl-glucosaminyl-(1,2)-mannosyl-(1,6)-]mannosyl-(1,4)-N-acetyl-glucosaminyl-(1,4)-[fucosyl-(1,6)]-N-acetyl-glucosaminyl}asparagine + 2 UDP  (golgi apparatus)
   Genes: B4GALT3 or B4GALT1 or B4GALT2 or B4GALT5 or B4GALT2

39. Beta-galactoside alpha-2,6-sialyltransferase (S26Tg)
   2 CMP-N-acetylneuraminate + {[galactosyl-(1,4)-N-Acetyl-glucosaminyl-(1,2)-mannosyl-(1,3)-],[N-acetyl-glucosaminyl-(1,2)-mannosyl-(1,6)-]mannosyl-(1,4)-N-acetyl-glucosaminyl-(1,4)-[fucosyl-(1,6)]-N-acetyl-glucosaminyl}asparagine => 2 CMP + 2 H+ + PA6  (golgi apparatus)
   Genes: ST6GAL1 or ST6GAL1 or ST6GAL1

40. Alpha-1,3-mannosyl-glycoprotein 4-beta-N-acetylglucosaminyltransferase (M13N4Tg)
   ((N-acetyl-D-glucosaminyl)2-(alpha-D-mannosyl)2-beta-D-mannosyl-diacetylchitobiosyl)-L-asparagine (protein) + UDP-N-acetyl-D-glucosamine => H+ + ((N-acetyl-D-glucosaminyl)3-(alpha-D-mannosyl)2-beta-D-mannosyl-diacetylchitobiosyl)-L-asparagine (protein) + UDP  (golgi apparatus)
   Genes: MGAT4B or MGAT4B or MGAT4A

41. Alpha-1,6-mannosyl-glycoprotein 6-beta-N-acetylglucosaminyltransferase (M16N6Tg)
   ((N-acetyl-D-glucosaminyl)3-(alpha-D-mannosyl)2-beta-D-mannosyl-diacetylchitobiosyl)-L-asparagine (protein) + UDP-N-acetyl-D-glucosamine => H+ + ((N-acetyl-D-glucosaminyl)4-(alpha-D-mannosyl)2-beta-D-mannosyl-diacetylchitobiosyl)-L-asparagine (protein) + UDP  (golgi apparatus)
   Genes: MGAT5

42. Alpha-1,6-mannosyl-glycoprotein 4-beta-N-acetylglucosaminyltransferase (M16N4Tg)
   ((N-acetyl-D-glucosaminyl)4-(alpha-D-mannosyl)2-beta-D-mannosyl-diacetylchitobiosyl)-L-asparagine (protein) + UDP-N-acetyl-D-glucosamine => H+ + ((N-acetyl-D-glucosaminyl)5-(alpha-D-mannosyl)2-beta-D-mannosyl-diacetylchitobiosyl)-L-asparagine (protein) + UDP  (golgi apparatus)

43. Beta-1,4-mannosyl-glycoprotein 4-beta-N-acetylglucosaminyltransferase (M14NTg)
   ((N-acetyl-D-glucosaminyl)2-(alpha-D-mannosyl)2-beta-D-mannosyl-diacetylchitobiosyl)-L-asparagine (protein) + UDP-N-acetyl-D-glucosamine => H+ + N-Acetyl-beta-D-glucosaminyl-1,2-alpha-D-mannosyl-1,3-(N-acetyl-beta-D-glucosaminyl-1,2-alpha-D-mannosyl-1,6)-(N-acetyl-beta-D-glucosaminyl-1,4)-beta-D-mannosyl-1,4-N-acetyl-beta-D-glucosaminyl-R + UDP  (golgi apparatus)
   Genes: MGAT3

44. Mannosyl-oligosaccharide 1,2-alpha-mannosidase, Golgi apparatus (MM7Cag)
   H2O + (alpha-D-mannosyl)7-beta-D-mannosyl-diacetylchitobiosyl-L-asparagine, isoform A (protein) => (alpha-D-mannosyl)6-beta-D-mannosyl-diacetylchitobiosyl-L-asparagine (protein) + D-Mannose  (golgi apparatus)
   Genes: MAN1C1 or MAN1A2 or MAN1A1

45. Mannosyl-oligosaccharide 1,2-alpha-mannosidase, Golgi apparatus (MM6bg)
   H2O + (alpha-D-mannosyl)6-beta-D-mannosyl-diacetylchitobiosyl-L-asparagine (protein) => (alpha-D-mannosyl)5-beta-D-mannosyl-diacetylchitobiosyl-L-asparagine (protein) + D-Mannose  (golgi apparatus)
   Genes: MAN1C1 or MAN1A1 or MAN1A2

46. Mannosyl-oligosaccharide glucosidase, endoplasmic reticulum (MG1er)
   (alpha-D-Glucosyl)3-(alpha-D-mannosyl)8-beta-D-mannosyl-diacetylchitobiosyl-L-asparagine (protein) + H2O => (alpha-D-Glucosyl)2-(alpha-D-mannosyl)8-beta-D-mannosyl-diacetylchitobiosyl-L-asparagine (protein) + D-Glucose  (endoplasmic reticulum)
   Genes: MOGS

47. G2m8masn transport from endoplasmic reticulum to Golgi apparatus (G2M8MASNterg)
   (alpha-D-Glucosyl)2-(alpha-D-mannosyl)8-beta-D-mannosyl-diacetylchitobiosyl-L-asparagine (protein) [endoplasmic reticulum] => (alpha-D-Glucosyl)2-(alpha-D-mannosyl)8-beta-D-mannosyl-diacetylchitobiosyl-L-asparagine (protein) [golgi apparatus]

48. Endomannosidase (glc2man-producing), Golgi apparatus (ENMAN2g)
   (alpha-D-Glucosyl)2-(alpha-D-mannosyl)8-beta-D-mannosyl-diacetylchitobiosyl-L-asparagine (protein) + H2O => (2)[glucose-1,3]-mannose oligosaccharide + (alpha-D-mannosyl)7-beta-D-mannosyl-diacetylchitobiosyl-L-asparagine, isoform A (protein)  (golgi apparatus)

49. Mannosyl-oligosaccharide glucosidase, endoplasmic reticulum (MG2er)
   (alpha-D-Glucosyl)2-(alpha-D-mannosyl)8-beta-D-mannosyl-diacetylchitobiosyl-L-asparagine (protein) + H2O => (alpha-D-Glucosyl)-(alpha-D-mannosyl)8-beta-D-mannosyl-diacetylchitobiosyl-L-asparagine (protein) + D-Glucose  (endoplasmic reticulum)

50. G1m8masn transport from endoplasmic reticulum to Golgi apparatus (G1M8MASNterg)
   (alpha-D-Glucosyl)-(alpha-D-mannosyl)8-beta-D-mannosyl-diacetylchitobiosyl-L-asparagine (protein) [endoplasmic reticulum] => (alpha-D-Glucosyl)-(alpha-D-mannosyl)8-beta-D-mannosyl-diacetylchitobiosyl-L-asparagine (protein) [golgi apparatus]

51. Endomannosidase (glc1man-producing), Golgi apparatus (ENMAN1g)
   (alpha-D-Glucosyl)-(alpha-D-mannosyl)8-beta-D-mannosyl-diacetylchitobiosyl-L-asparagine (protein) + H2O => Glucose-1,3-mannose oligosaccharide + (alpha-D-mannosyl)7-beta-D-mannosyl-diacetylchitobiosyl-L-asparagine, isoform A (protein)  (golgi apparatus)

52. Mannosyl-oligosaccharide glucosidase, endoplasmic reticulum (MG3er)
   (alpha-D-Glucosyl)-(alpha-D-mannosyl)8-beta-D-mannosyl-diacetylchitobiosyl-L-asparagine (protein) + H2O => D-Glucose + (alpha-D-mannosyl)8-beta-D-mannosyl-diacetylchitobiosyl-L-asparagine (protein)  (endoplasmic reticulum)

53. M8masn transport from ER to Golgi apparatus (M8MASNterg)
   (alpha-D-mannosyl)8-beta-D-mannosyl-diacetylchitobiosyl-L-asparagine (protein) [endoplasmic reticulum] => (alpha-D-mannosyl)8-beta-D-mannosyl-diacetylchitobiosyl-L-asparagine (protein) [golgi apparatus]

54. Mannosyl-oligosaccharide 1,2-alpha-mannosidase, Golgi apparatus (MM8Ag)
   H2O + (alpha-D-mannosyl)8-beta-D-mannosyl-diacetylchitobiosyl-L-asparagine (protein) => (alpha-D-mannosyl)7-beta-D-mannosyl-diacetylchitobiosyl-L-asparagine, isoform A (protein) + D-Mannose  (golgi apparatus)
   Genes: MAN1C1 or MAN1A2 or MAN1A1

55. Mannosyl-oligosaccharide 1,2-alpha-mannosidase, Golgi apparatus (MM8Cg)
   H2O + (alpha-D-mannosyl)8-beta-D-mannosyl-diacetylchitobiosyl-L-asparagine (protein) => (alpha-D-mannosyl)7-beta-D-mannosyl-diacetylchitobiosyl-L-asparagine, isoform C (protein) + D-Mannose  (golgi apparatus)
   Genes: MAN1A2 or MAN1A1 or MAN1C1

56. Mannosyl-oligosaccharide 1,2-alpha-mannosidase, Golgi apparatus (MM7Cbg)
   H2O + (alpha-D-mannosyl)7-beta-D-mannosyl-diacetylchitobiosyl-L-asparagine, isoform C (protein) => (alpha-D-mannosyl)6-beta-D-mannosyl-diacetylchitobiosyl-L-asparagine (protein) + D-Mannose  (golgi apparatus)
   Genes: MAN1A1 or MAN1A2 or MAN1C1

57. Mannosyl-oligosaccharide 1,2-alpha-mannosidase, endoplasmic reticulum (MM8Ber)
   H2O + (alpha-D-mannosyl)8-beta-D-mannosyl-diacetylchitobiosyl-L-asparagine (protein) => (alpha-D-mannosyl)7-beta-D-mannosyl-diacetylchitobiosyl-L-asparagine, isoform B (protein) + D-Mannose  (endoplasmic reticulum)
   Genes: MAN1B1

58. M7masnB transport from endoplasmic reticulum to Golgi apparatus (M7MASNBterg)
   (alpha-D-mannosyl)7-beta-D-mannosyl-diacetylchitobiosyl-L-asparagine, isoform B (protein) [endoplasmic reticulum] => (alpha-D-mannosyl)7-beta-D-mannosyl-diacetylchitobiosyl-L-asparagine, isoform B (protein) [golgi apparatus]

59. Mannosyl-oligosaccharide 1,2-alpha-mannosidase, Golgi apparatus (MM7B1g)
   H2O + (alpha-D-mannosyl)7-beta-D-mannosyl-diacetylchitobiosyl-L-asparagine, isoform B (protein) => (alpha-D-mannosyl)6-beta-D-mannosyl-diacetylchitobiosyl-L-asparagine (protein) + D-Mannose  (golgi apparatus)
   Genes: MAN1A1 or MAN1A2 or MAN1C1

60. Mannosyl-oligosaccharide 1,2-alpha-mannosidase, Golgi apparatus (MM6B1ag)
   H2O + (alpha-D-mannosyl)6-beta-D-mannosyl-diacetylchitobiosyl-L-asparagine (protein) => (alpha-D-mannosyl)5-beta-D-mannosyl-diacetylchitobiosyl-L-asparagine (protein) + D-Mannose  (golgi apparatus)
   Genes: MAN1A2 or MAN1A1 or MAN1C1

61. Mannosyl-oligosaccharide 1,2-alpha-mannosidase, Golgi apparatus (MM5bg)
   H2O + (alpha-D-mannosyl)5-beta-D-mannosyl-diacetylchitobiosyl-L-asparagine (protein) => (alpha-D-mannosyl)4-beta-D-mannosyl-diacetylchitobiosyl-L-asparagine (protein) + D-Mannose  (golgi apparatus)
   Genes: MAN1C1 or MAN1A2 or MAN1A1

62. Mannosyl-oligosaccharide 1,2-alpha-mannosidase, Golgi apparatus (MM7B2g)
   H2O + (alpha-D-mannosyl)7-beta-D-mannosyl-diacetylchitobiosyl-L-asparagine, isoform B (protein) => (alpha-D-mannosyl)6-beta-D-mannosyl-diacetylchitobiosyl-L-asparagine (protein) + D-Mannose  (golgi apparatus)
   Genes: MAN1A1 or MAN1A2 or MAN1C1

63. Mannosyl-oligosaccharide 1,2-alpha-mannosidase, Golgi apparatus (MM6B1bg)
   H2O + (alpha-D-mannosyl)6-beta-D-mannosyl-diacetylchitobiosyl-L-asparagine (protein) => (alpha-D-mannosyl)5-beta-D-mannosyl-diacetylchitobiosyl-L-asparagine (protein) + D-Mannose  (golgi apparatus)
   Genes: MAN1C1 or MAN1A2 or MAN1A1

64. Mannosyl-oligosaccharide 1,2-alpha-mannosidase, Golgi apparatus (MM6B2g)
   H2O + (alpha-D-mannosyl)6-beta-D-mannosyl-diacetylchitobiosyl-L-asparagine (protein) => (alpha-D-mannosyl)5-beta-D-mannosyl-diacetylchitobiosyl-L-asparagine (protein) + D-Mannose  (golgi apparatus)
   Genes: MAN1C1 or MAN1A2 or MAN1A1

65. Mannosyl-oligosaccharide 1,2-alpha-mannosidase, Golgi apparatus (MM5cg)
   H2O + (alpha-D-mannosyl)5-beta-D-mannosyl-diacetylchitobiosyl-L-asparagine (protein) => (alpha-D-mannosyl)4-beta-D-mannosyl-diacetylchitobiosyl-L-asparagine (protein) + D-Mannose  (golgi apparatus)
   Genes: MAN1A1 or MAN1A2 or MAN1C1

66. Mannosidase I, endoplasmic reticulum (g1m7masnB-producing) (MAN1_7Ber)
   (alpha-D-Glucosyl)-(alpha-D-mannosyl)8-beta-D-mannosyl-diacetylchitobiosyl-L-asparagine (protein) + H2O => Glucosyl-(alpha-D-mannosyl)7-beta-D-mannosyl-diacetylchitobiosyl-L-asparagine, isoform B (protein) + D-Mannose  (endoplasmic reticulum)
   Genes: MAN1B1

67. G1m7masnC endoplasmic reticulum to Golgi transport (G1M7MASNBterg)
   Glucosyl-(alpha-D-mannosyl)7-beta-D-mannosyl-diacetylchitobiosyl-L-asparagine, isoform B (protein) [endoplasmic reticulum] => Glucosyl-(alpha-D-mannosyl)7-beta-D-mannosyl-diacetylchitobiosyl-L-asparagine, isoform B (protein) [golgi apparatus]

68. Endomannosidase (m6masnB2-producing), Golgi apparatus (ENMAN5g)
   Glucosyl-(alpha-D-mannosyl)7-beta-D-mannosyl-diacetylchitobiosyl-L-asparagine, isoform B (protein) + H2O => Glucose-1,3-mannose oligosaccharide + (alpha-D-mannosyl)6-beta-D-mannosyl-diacetylchitobiosyl-L-asparagine (protein)  (golgi apparatus)

69. Mannosidase II, endoplasmic reticulum (g1m6masnB1-producing) (MAN2_6B1er)
   Glucosyl-(alpha-D-mannosyl)7-beta-D-mannosyl-diacetylchitobiosyl-L-asparagine, isoform B (protein) + H2O => Glucosyl-(alpha-D-mannosyl)6-beta-D-mannosyl-diacetylchitobiosyl-L-asparagine (protein) + D-Mannose  (endoplasmic reticulum)

70. G1m6masnB1 endoplasmic reticulum to Golgi transport (G1M6MASNB1terg)
   Glucosyl-(alpha-D-mannosyl)6-beta-D-mannosyl-diacetylchitobiosyl-L-asparagine (protein) [endoplasmic reticulum] => Glucosyl-(alpha-D-mannosyl)6-beta-D-mannosyl-diacetylchitobiosyl-L-asparagine (protein) [golgi apparatus]

71. Endomannosidase (m5masnB1-producing), Golgi apparatus (ENMAN6g)
   Glucosyl-(alpha-D-mannosyl)6-beta-D-mannosyl-diacetylchitobiosyl-L-asparagine (protein) + H2O => Glucose-1,3-mannose oligosaccharide + (alpha-D-mannosyl)5-beta-D-mannosyl-diacetylchitobiosyl-L-asparagine (protein)  (golgi apparatus)

72. Mannosidase II, endoplasmic reticulum (g1m7masnC-producing) (MAN2_7Cer)
   (alpha-D-Glucosyl)-(alpha-D-mannosyl)8-beta-D-mannosyl-diacetylchitobiosyl-L-asparagine (protein) + H2O => Glucosyl-(alpha-D-mannosyl)7-beta-D-mannosyl-diacetylchitobiosyl-L-asparagine, isoform C (protein) + D-Mannose  (endoplasmic reticulum)

73. G1m7masnC endoplasmic reticulum to Golgi transport (G1M7MASNCterg)
   Glucosyl-(alpha-D-mannosyl)7-beta-D-mannosyl-diacetylchitobiosyl-L-asparagine, isoform C (protein) [endoplasmic reticulum] => Glucosyl-(alpha-D-mannosyl)7-beta-D-mannosyl-diacetylchitobiosyl-L-asparagine, isoform C (protein) [golgi apparatus]

74. Endomannosidase (m6masnC-producing), Golgi apparatus (ENMAN4g)
   Glucosyl-(alpha-D-mannosyl)7-beta-D-mannosyl-diacetylchitobiosyl-L-asparagine, isoform C (protein) + H2O => Glucose-1,3-mannose oligosaccharide + (alpha-D-mannosyl)6-beta-D-mannosyl-diacetylchitobiosyl-L-asparagine (protein)  (golgi apparatus)

75. Mannosidase I, endoplasmic reticulum (g1m6masnB1-producing) (MAN1_6B1er)
   Glucosyl-(alpha-D-mannosyl)7-beta-D-mannosyl-diacetylchitobiosyl-L-asparagine, isoform C (protein) + H2O => Glucosyl-(alpha-D-mannosyl)6-beta-D-mannosyl-diacetylchitobiosyl-L-asparagine (protein) + D-Mannose  (endoplasmic reticulum)
   Genes: MAN1B1

76. Dolichyl-phosphate-mannose-glycolipid alpha-mannosyltransferase (liver) (DOLPMT2_Ler)
   0.1 Dolichyl phosphate D-mannose, human liver homolog + 0.1 (alpha-D-Mannosyl)5-beta-D-mannosyl-diacetylchitobiosyldiphosphodolichol, human liver homolog => 0.1 Dolichol phosphate, human liver homolog + H+ + 0.1 (alpha-D-Mannosyl)6-beta-D-mannosyl-diacetylchitobiosyldiphosphodolichol, human liver homolog  (endoplasmic reticulum)

77. Dolichyl-phosphate-mannose-glycolipid alpha-mannosyltransferase (liver) (DOLPMT3_Ler)
   0.1 Dolichyl phosphate D-mannose, human liver homolog + 0.1 (alpha-D-Mannosyl)6-beta-D-mannosyl-diacetylchitobiosyldiphosphodolichol, human liver homolog => 0.1 Dolichol phosphate, human liver homolog + H+ + 0.1 (alpha-D-Mannosyl)7-beta-D-mannosyl-diacetylchitobiosyldiphosphodolichol, human liver homolog  (endoplasmic reticulum)
   Genes: ALG12

78. Dolichyl-phosphate-mannose-glycolipid alpha-mannosyltransferase (liver) (DOLPMT4_Ler)
   0.1 Dolichyl phosphate D-mannose, human liver homolog + 0.1 (alpha-D-Mannosyl)7-beta-D-mannosyl-diacetylchitobiosyldiphosphodolichol, human liver homolog => 0.1 Dolichol phosphate, human liver homolog + H+ + 0.1 (alpha-D-Mannosyl)8-beta-D-mannosyl-diacetylchitobiosyldiphosphodolichol, human liver homolog  (endoplasmic reticulum)

79. Geranylgeranyltransferase (uterus) (GGT_U)
   16.5 Isopentenyl diphosphate + Trans,trans,cis-Geranylgeranyl diphosphate => 0.1 Dehydrodolichol diphosphate, human uterine homolog + 16.5 Diphosphate  (cytosol)

80. Dehydrodolichol diphosphate phosphatase (uterus) (DEDOLP1_U)
   0.1 Dehydrodolichol diphosphate, human uterine homolog + H2O => 0.1 Dehydrodolichol phosphate, human uterine homolog + H+ + Phosphate  (cytosol)

81. Dehydrodolichol phosphate phosphatase (uterus) (DEDOLP2_U)
   0.1 Dehydrodolichol phosphate, human uterine homolog + H2O => 0.1 Dehydrodolichol, human uterine homolog + Phosphate  (cytosol)

82. Dehydrodolichol reductase (uterus) (DEDOLR_U)
   0.1 Dehydrodolichol, human uterine homolog + H+ + NADPH => 0.1 Dolichol, human uterine homolog + NADP+  (cytosol)

83. Dolichol diffusion, human (uterus) (DOLICHOL_Uter)
   0.1 Dolichol, human uterine homolog [endoplasmic reticulum] <=> 0.1 Dolichol, human uterine homolog [cytosol]

84. Dolichol kinase, human (uterus) (DOLK_U)
   CTP + 0.1 Dolichol, human uterine homolog => CDP + 0.1 Dolichol phosphate, human uterine homolog + H+  (cytosol)

85. Dolichyl-phosphate D-mannosyltransferase (uterus) (DOLPMT_U)
   0.1 Dolichol phosphate, human uterine homolog + GDP-D-mannose => 0.1 Dolichyl phosphate D-mannose, human uterine homolog + GDP  (cytosol)
   Genes: (DPM3 and DPM2 and DPM1) or (DPM3 and DPM2 and DPM1) or (DPM1 and DPM3 and DPM2) or (DPM1 and DPM2 and DPM3)

86. Dolichol-phosphate mannose flippase (uterus) (DOLMANP_Uter)
   0.1 Dolichyl phosphate D-mannose, human uterine homolog [cytosol] => 0.1 Dolichyl phosphate D-mannose, human uterine homolog [endoplasmic reticulum]

87. Dolichyl-phosphate-mannose-glycolipid alpha-mannosyltransferase (uterus) (DOLPMT1_Uer)
   0.1 Dolichyl phosphate D-mannose, human uterine homolog + 0.1 (alpha-D-Mannosyl)4-beta-D-mannosyl-diacetylchitobiosyldiphosphodolichol, human uterine homolog => 0.1 Dolichol phosphate, human uterine homolog + H+ + 0.1 (alpha-D-Mannosyl)5-beta-D-mannosyl-diacetylchitobiosyldiphosphodolichol, human uterine homolog  (endoplasmic reticulum)
   Genes: ALG3 or ALG3 or ALG3 or ALG3

88. Dolichol-phosphate phosphohydrolase, human (uterus) (DOLPH_Uer)
   0.1 Dolichol phosphate, human uterine homolog + H2O => 0.1 Dolichol, human uterine homolog + Phosphate  (endoplasmic reticulum)

89. Dolichol phosphate flippase (uterus) (DOLP_Uter)
   0.1 Dolichol phosphate, human uterine homolog [endoplasmic reticulum] => 0.1 Dolichol phosphate, human uterine homolog [cytosol]

90. UDP-GlcNAc:dolichol-phosphate GlcNAc phosphotransferase (uterus) (GLCNACPT_U)
   0.1 Dolichol phosphate, human uterine homolog + UDP-N-acetyl-D-glucosamine => 0.1 N-Acetyl-D-glucosaminyldiphosphodolichol, human uterine homolog + UMP  (cytosol)
   Genes: DPAGT1 or DPAGT1

91. UDP-GlcNAc:N-acetyl-D-glucosaminyl diphosphodolichol N-acetyl-D-glucosaminyltransferase (uterus) (GLCNACT_U)
   0.1 N-Acetyl-D-glucosaminyldiphosphodolichol, human uterine homolog + UDP-N-acetyl-D-glucosamine => 0.1 N,N'-Diacetylchitobiosyldiphosphodolichol, human uterine homolog + H+ + UDP  (cytosol)

92. GDPmannose:chitobiosyldiphosphodolichol beta-D-mannosyltransferase (uterus) (BDMT_U)
   0.1 N,N'-Diacetylchitobiosyldiphosphodolichol, human uterine homolog + GDP-D-mannose => GDP + H+ + 0.1 Beta-D-Mannosyldiacetylchitobiosyldiphosphodolichol, human uterine homolog  (cytosol)
   Genes: ALG1

93. Glycolipid 1,3-alpha-D-mannosyltransferase (uterus) (G13MT_U)
   GDP-D-mannose + 0.1 Beta-D-Mannosyldiacetylchitobiosyldiphosphodolichol, human uterine homolog => GDP + H+ + 0.1 Alpha-D-mannosyl-beta-D-mannosyl-diacylchitobiosyldiphosphodolichol, human uterine homolog  (cytosol)
   Genes: ALG2 or ALG2

94. Glycolipid 1,6-alpha-D-mannosyltransferase (uterus) (G16MT_U)
   GDP-D-mannose + 0.1 Alpha-D-mannosyl-beta-D-mannosyl-diacylchitobiosyldiphosphodolichol, human uterine homolog => GDP + H+ + 0.1 (alpha-D-mannosyl)2-beta-D-mannosyl-diacetylchitobiosyldiphosphodolichol, human uterine homolog  (cytosol)

95. Glycolipid 1,2-alpha-D-mannosyltransferase (uterus) (G12MT1_U)
   GDP-D-mannose + 0.1 (alpha-D-mannosyl)2-beta-D-mannosyl-diacetylchitobiosyldiphosphodolichol, human uterine homolog => GDP + H+ + 0.1 (alpha-D-mannosyl)3-beta-D-mannosyl-diacetylchitodiphosphodolichol, human uterine homolog  (cytosol)

96. Glycolipid 1,2-alpha-D-mannosyltransferase (uterus) (G12MT2_U)
   GDP-D-mannose + 0.1 (alpha-D-mannosyl)3-beta-D-mannosyl-diacetylchitodiphosphodolichol, human uterine homolog => GDP + H+ + 0.1 (alpha-D-Mannosyl)4-beta-D-mannosyl-diacetylchitobiosyldiphosphodolichol, human uterine homolog  (cytosol)

97. M4mpdol flippase (M4MPDOL_Uter)
   (alpha-D-Mannosyl)4-beta-D-mannosyl-diacetylchitobiosyldiphosphodolichol, human uterine homolog [cytosol] => (alpha-D-Mannosyl)4-beta-D-mannosyl-diacetylchitobiosyldiphosphodolichol, human uterine homolog [endoplasmic reticulum]

98. UDPglucose:dolichyl-phosphate beta-D-glucosyltransferase (uterus) (UDPDOLPT_U)
   0.1 Dolichol phosphate, human uterine homolog + UDPglucose => 0.1 Dolichyl beta-D-glucosyl phosphate, human uterine homolog + UDP  (cytosol)
   Genes: ALG5

99. Dolichyl beta-D-glucosyl phosphate flippase (uterus) (DOLGLCP_Uter)
   0.1 Dolichyl beta-D-glucosyl phosphate, human uterine homolog [cytosol] => 0.1 Dolichyl beta-D-glucosyl phosphate, human uterine homolog [endoplasmic reticulum]

100. Dolichyl-beta-D-glucosyl-phosphate dolichylphosphohydrolase (uterus) (DOLGPP_Uer)
   0.1 Dolichyl beta-D-glucosyl phosphate, human uterine homolog + H2O => 0.1 Dolichol phosphate, human uterine homolog + D-Glucose + H+  (endoplasmic reticulum)

101. Dolichyl-phosphate-glucose-glycolipid alpha-glucosyltransferase (uterus) (DOLPGT1_Uer)
   0.1 Dolichyl beta-D-glucosyl phosphate, human uterine homolog + 0.1 (alpha-D-Mannosyl)8-beta-D-mannosyl-diacetylchitobiosyldiphosphodolichol, human uterine homolog => 0.1 Dolichol phosphate, human uterine homolog + 0.1 Alpha-D-Glucosyl-(alpha-D-mannosyl)8-beta-D-mannosyl-diacetylchitobiosyldiphosphodolichol, human uterine homolog + H+  (endoplasmic reticulum)
   Genes: ALG6

102. Dolichyl-phosphate-glucose-glycolipid alpha-glucosyltransferase (uterus) (DOLPGT2_Uer)
   0.1 Dolichyl beta-D-glucosyl phosphate, human uterine homolog + 0.1 Alpha-D-Glucosyl-(alpha-D-mannosyl)8-beta-D-mannosyl-diacetylchitobiosyldiphosphodolichol, human uterine homolog => 0.1 Dolichol phosphate, human uterine homolog + 0.1 (alpha-D-Glucosyl)2-(alpha-D-mannosyl)8-beta-D-mannosyl-diacetylchitobiosyldiphosphodolichol, human uterine homolog + H+  (endoplasmic reticulum)
   Genes: ALG8 or ALG8 or ALG8

103. Dolichyl-phosphate-glucose-glycolipid alpha-glucosyltransferase (uterus) (DOLPGT3_Uer)
   0.1 Dolichyl beta-D-glucosyl phosphate, human uterine homolog + 0.1 (alpha-D-Glucosyl)2-(alpha-D-mannosyl)8-beta-D-mannosyl-diacetylchitobiosyldiphosphodolichol, human uterine homolog => 0.1 Dolichol phosphate, human uterine homolog + 0.1 (alpha-D-Glucosyl)3-(alpha-D-mannosyl)8-beta-D-mannosyl-diacetylchitobiosyldiphosphodolichol, human uterine homolog + H+  (endoplasmic reticulum)
   Genes: ALG10

104. Dolichyl-diphosphooligosaccharide:protein-L-asparagine oligopolysaccharidotransferase (uterus) (DOLASNT_Uer)
   Asn X Ser FSLASH Thr l + 0.1 (alpha-D-Glucosyl)3-(alpha-D-mannosyl)8-beta-D-mannosyl-diacetylchitobiosyldiphosphodolichol, human uterine homolog => 0.1 Dolichol diphosphate, human uterine homolog + (alpha-D-Glucosyl)3-(alpha-D-mannosyl)8-beta-D-mannosyl-diacetylchitobiosyl-L-asparagine (protein) + H+  (endoplasmic reticulum)
   Genes: RPN2 and RPN1 and DAD1 and DDOST

105. Dolichyl-diphosphate phosphohydrolase, human (uterus) (DOLDPP_Uer)
   0.1 Dolichol diphosphate, human uterine homolog + H2O => 0.1 Dolichol phosphate, human uterine homolog + H+ + Phosphate  (endoplasmic reticulum)
   Genes: DOLPP1

106. Dolichyl-phosphate-mannose-glycolipid alpha-mannosyltransferase (uterus) (DOLPMT2_Uer)
   0.1 Dolichyl phosphate D-mannose, human uterine homolog + 0.1 (alpha-D-Mannosyl)5-beta-D-mannosyl-diacetylchitobiosyldiphosphodolichol, human uterine homolog => 0.1 Dolichol phosphate, human uterine homolog + H+ + 0.1 (alpha-D-Mannosyl)6-beta-D-mannosyl-diacetylchitobiosyldiphosphodolichol, human uterine homolog  (endoplasmic reticulum)

107. Dolichyl-phosphate-mannose-glycolipid alpha-mannosyltransferase (uterus) (DOLPMT3_Uer)
   0.1 Dolichyl phosphate D-mannose, human uterine homolog + 0.1 (alpha-D-Mannosyl)6-beta-D-mannosyl-diacetylchitobiosyldiphosphodolichol, human uterine homolog => 0.1 Dolichol phosphate, human uterine homolog + H+ + 0.1 (alpha-D-Mannosyl)7-beta-D-mannosyl-diacetylchitobiosyldiphosphodolichol, human uterine homolog  (endoplasmic reticulum)
   Genes: ALG12

108. Dolichyl-phosphate-mannose-glycolipid alpha-mannosyltransferase (uterus) (DOLPMT4_Uer)
   0.1 Dolichyl phosphate D-mannose, human uterine homolog + 0.1 (alpha-D-Mannosyl)7-beta-D-mannosyl-diacetylchitobiosyldiphosphodolichol, human uterine homolog => 0.1 Dolichol phosphate, human uterine homolog + H+ + 0.1 (alpha-D-Mannosyl)8-beta-D-mannosyl-diacetylchitobiosyldiphosphodolichol, human uterine homolog  (endoplasmic reticulum)

Genes: ALG1, RPN2, RPN1, DAD1, DDOST, DOLPP1, ALG6, ALG8, ALG10, ALG3, ALG12, DPM2, DPM1, DPM3, FUT8, ALG2, B4GALT3, B4GALT1, B4GALT2, B4GALT5, DPAGT1, MAN2A2, MAN2A1, MGAT1, MGAT4B, MGAT4A, MGAT3, MGAT5, MGAT2, MOGS, MAN1B1, MAN1C1, MAN1A2, MAN1A1, ST6GAL1, ALG5